One subsystem of 702439.159 (emmamglass/Bacterial_Pathogens_GENRE_Database), a genome-scale metabolic model of Prevotella nigrescens F0103: 6 reactions and 4 genes.
The model file names no subsystems; reactions are grouped by the subsystem or pathway that their identifiers have in BiGG, VMH, KEGG or MetaCyc, so a group may be only a fragment of its pathway.
Identifiers like pbj:VN24_00815 are KEGG genes, often of other species, which seem to stand in for this genome's matching genes.

reaction | equation | compartment | EC | gene rule | PMID
Arylformamidase | N-Formylkynurenine + H2O <=> Formate + L-Kynurenine + H+ | cytosol | 3.5.1.9 | pbj:VN24_00815 | -
Aryl-formylamine amidohydrolase | 5-Hydroxy-N-formylkynurenine + H2O <=> 5-Hydroxykynurenine + Formate + H+ | cytosol | 3.5.1.9 | pbj:VN24_00815 | -
N-Formylanthranilate amidohydrolase | Formylanthranilate + H2O <=> Anthranilate + Formate + H+ | cytosol | 3.5.1.9 | pbj:VN24_00815 | -
Indole Acetamide Hydrolase | Indole-3-acetamide + H2O => Indoleacetate + NH3 | cytosol | 3.5.1.4 | lagg:B0E33_10030 | -
2-Aminomuconate Aminohydrolase | o-Aminomuconate + H2O => 4-Oxalocrotonate + NH3 | cytosol | 3.5.99.5 | pact:CA264_19620 | -
L-Tryptophan Indole-Lyase (Deaminating; Pyruvate-Forming) | L-Tryptophan + H2O <=> indol + NH3 + Pyruvate | cytosol | 4.1.99.1 | pit:PIN17_A1377 | -

Genes: pbj:VN24_00815, lagg:B0E33_10030, pact:CA264_19620, pit:PIN17_A1377

Subsystem: Tryptophan metabolism